Cell Envelope Biosynthesis in Escherichia coli (genome 562.50217)
Subsystem of BiGGr 562_50217, a genome-scale metabolic model of Escherichia coli (genome 562.50217). It holds 54 reactions and 37 genes.
The model file names no subsystems; reactions are grouped by the subsystem or pathway that their identifiers have in BiGG, VMH, KEGG or MetaCyc, so a group may be only a fragment of its pathway.

1. phosphoglucosamine mutase (PGAMT), EC 5.4.2.10
   alpha-D-glucosamine 1-phosphate(1-) <=> alpha-D-glucosamine 6-phosphate(1-)  (cytosol)
   Genes: CPHJICIB_02141

2. glutamate racemase (GLUR), EC 5.1.1.3
   D-glutamate(1-) <=> L-glutamate(1-)  (cytosol)
   Genes: CPHJICIB_01336

3. glucosamine-1-phosphate N-acetyltransferase (G1PACT), EC 2.3.1.157, 2.3.1.4
   acetyl-CoA(4-) + alpha-D-glucosamine 1-phosphate(1-) => N-acetyl-alpha-D-glucosamine 1-phosphate(2-) + coenzyme A(4-) + hydron  (cytosol)
   Genes: CPHJICIB_01583

4. UDP-N-acetylglucosamine diphosphorylase (UAGDP), EC 2.7.7.23
   N-acetyl-alpha-D-glucosamine 1-phosphate(2-) + hydron + UTP(4-) => diphosphate(3-) + UDP-N-acetyl-alpha-D-glucosamine(2-)  (cytosol)
   Genes: CPHJICIB_01583

5. UDP-N-acetylglucosamine 2-epimerase (UAG2E), EC 5.1.3.14
   UDP-N-acetyl-alpha-D-glucosamine(2-) <=> UDP-N-acetyl-alpha-D-mannosamine(2-)  (cytosol)
   Genes: CPHJICIB_01530

6. UDP-N-acetyl-D-mannosamine oxidoreductase (UACMAMO), EC 1.1.1.336
   H2O + 2 NAD(1-) + UDP-N-acetyl-alpha-D-mannosamine(2-) => 3 hydron + 2 NADH(2-) + UDP-N-acetyl-alpha-D-mannosaminouronate(3-)  (cytosol)
   Genes: CPHJICIB_01529

7. GDP-4-oxo-L-fucose reductase (GOFUCR), EC 1.1.1.271
   GDP-4-dehydro-6-deoxy-alpha-D-mannose(2-) + hydron + NADPH(4-) => GDP-beta-L-fucose(2-) + NADP(3-)  (cytosol)
   Genes: CPHJICIB_03399

8. glucose-1-phosphate thymidylyltransferase (G1PTT), EC 2.7.7.24
   dTTP(4-) + D-glucopyranose 1-phosphate(2-) + hydron => dTDP-alpha-D-glucose(2-) + diphosphate(3-)  (cytosol)
   Genes: CPHJICIB_01527

9. dTDPglucose 4,6-dehydratase (TDPGDH), EC 4.2.1.46
   dTDP-alpha-D-glucose(2-) => dTDP-4-dehydro-6-deoxy-alpha-D-glucose(2-) + H2O  (cytosol)
   Genes: CPHJICIB_01528

10. dTDP-4-dehydrorhamnose 3,5-epimerase (TDPDRE), EC 5.1.3.13
   dTDP-4-dehydro-6-deoxy-alpha-D-glucose(2-) => dTDP-4-dehydro-beta-L-rhamnose(2-)  (cytosol)
   Genes: GAP

11. dTDP-4-dehydrorhamnose reductase (TDPDRR), EC 1.1.1.133
   dTDP-4-dehydro-beta-L-rhamnose(2-) + hydron + NADPH(4-) => dTDP-6-deoxy-beta-L-mannose(2-) + NADP(3-)  (cytosol)
   Genes: GAP

12. UDP-N-acetylenolpyruvoylglucosamine reductase (UAPGR), EC 1.3.1.98
   hydron + NADPH(4-) + UDP-N-acetyl-3-O-(1-carboxylatovinyl)-alpha-D-glucosamine(3-) => NADP(3-) + UDP-N-acetyl-alpha-D-muramate(3-)  (cytosol)
   Genes: CPHJICIB_01331

13. UDP-N-acetylmuramoyl-L-alanine synthetase (UAMAS), EC 6.3.2.8
   L-alanine + ATP(4-) + UDP-N-acetyl-alpha-D-muramate(3-) => ADP(3-) + hydron + phosphate + UDP-N-acetylmuramoyl-L-alaninate(3-)  (cytosol)
   Genes: CPHJICIB_00785

14. D-alanine-D-alanine ligase (reversible) (ALAALAr), EC 6.3.2.4
   2 D-alanine + ATP(4-) <=> ADP(3-) + D-alanyl-D-alanine zwitterion + hydron + phosphate  (cytosol)
   Genes: CPHJICIB_00516 or CPHJICIB_00784

15. UDP-N-acetylmuramoyl-L-alanyl-D-glutamyl-meso-2,6-diaminopimeloyl-D-alanyl-D-alanine synthetase (UGMDDS), EC 6.3.2.10
   D-alanyl-D-alanine zwitterion + ATP(4-) + UDP-N-acetyl-alpha-D-muramoyl-L-alanyl-D-gamma-glutamyl-meso-2,6-diaminoheptanedioate(4-) => ADP(3-) + hydron + phosphate + UDP-N-acetylmuramoyl-L-alanyl-gamma-D-glutamyl-meso-2,6-diaminopimeloyl-D-alanyl-D-alaninate(4-)  (cytosol)
   Genes: CPHJICIB_00790

16. UTP-glucose-1-phosphate uridylyltransferase (irreversible) (GALUi), EC 2.7.7.64, 2.7.7.9
   D-glucopyranose 1-phosphate(2-) + hydron + UTP(4-) => diphosphate(3-) + UDP-alpha-D-glucose(2-)  (cytosol)
   Genes: CPHJICIB_03409

17. UDPglucose 6-dehydrogenase (UDPGD), EC 1.1.1.22
   H2O + 2 NAD(1-) + UDP-alpha-D-glucose(2-) => 3 hydron + 2 NADH(2-) + UDP-alpha-D-glucuronate(3-)  (cytosol)
   Genes: CPHJICIB_03418

18. mannose-1-phosphate guanylyltransferase (GDP) (MAN1PT2), EC 2.7.7.22
   GDP(3-) + hydron + alpha-D-mannose 1-phosphate(2-) => GDP-alpha-D-mannose(2-) + phosphate  (cytosol)
   Genes: CPHJICIB_03402

19. GDP-mannose mannosyl hydrolase (GDPMNH)
   GDP-alpha-D-mannose(2-) + H2O => GDP(3-) + hydron + D-mannopyranose  (cytosol)
   Genes: CPHJICIB_03400

20. GDP-mannose phyrophosphatase (GDPMNP), EC 3.6.1.-, 3.6.1.21
   GDP-alpha-D-mannose(2-) + H2O => guanosine 5'-monophosphate(2-) + 2 hydron + alpha-D-mannose 1-phosphate(2-)  (cytosol)
   Genes: CPHJICIB_02862

21. undecaprenyl-phosphate glucose phosphotransferase (UDPGPT)
   ditrans,polycis-undecaprenyl phosphate(2-) + UDP-alpha-D-glucose(2-) <=> alpha-D-glucosyl ditrans,polycis-undecaprenyl diphosphate(2-) + uridine 5'-monophosphate(2-)  (cytosol)
   Genes: CPHJICIB_03404

22. phospho-N-acetylmuramoyl-pentapeptide-transferase (meso-2,6-diaminopimelate) (PAPPT3), EC 2.7.8.13
   ditrans,polycis-undecaprenyl phosphate(2-) + UDP-N-acetylmuramoyl-L-alanyl-gamma-D-glutamyl-meso-2,6-diaminopimeloyl-D-alanyl-D-alaninate(4-) => undecaprenyldiphospho-N-acetylmuramoyl-L-alanyl-D-gamma-glutamyl-meso-2,6-diaminopimeloyl-D-alanyl-D-alanine(4-) + uridine 5'-monophosphate(2-)  (cytosol)
   Genes: CPHJICIB_00789

23. UDP-N-acetylglucosamine-N-acetylmuramyl-(pentapeptide)pyrophosphoryl-undecaprenol N-acetylglucosamine transferase (UAGPT3), EC 2.4.1.227
   UDP-N-acetyl-alpha-D-glucosamine(2-) + undecaprenyldiphospho-N-acetylmuramoyl-L-alanyl-D-gamma-glutamyl-meso-2,6-diaminopimeloyl-D-alanyl-D-alanine(4-) => hydron + undecaprenyldiphospho-N-acetyl-(N-acetylglucosaminyl)muramoyl-L-alanyl-D-gamma-glutamyl-meso-2,6-diaminopimeloyl-D-alanyl-D-alanine(4-) + UDP(3-)  (cytosol)
   Genes: CPHJICIB_00786

24. UDP-N-acetylmuramoyl-L-alanyl-D-glutamate synthetase (UAMAGS), EC 6.3.2.9
   ATP(4-) + D-glutamate(1-) + UDP-N-acetylmuramoyl-L-alaninate(3-) => ADP(3-) + hydron + phosphate + UDP-N-acetyl-alpha-D-muramoyl-L-alanyl-D-glutamate(4-)  (cytosol)
   Genes: CPHJICIB_00788

25. UDP-N-acetylmuramoyl-L-alanyl-D-glutamyl-meso-2,6-diaminopimelate synthetase (UAAGDS), EC 6.3.2.13
   meso-2,6-diaminopimelic acid dizwitterion + ATP(4-) + UDP-N-acetyl-alpha-D-muramoyl-L-alanyl-D-glutamate(4-) => ADP(3-) + hydron + phosphate + UDP-N-acetyl-alpha-D-muramoyl-L-alanyl-D-gamma-glutamyl-meso-2,6-diaminoheptanedioate(4-)  (cytosol)
   Genes: CPHJICIB_00791

26. UDP-N-acetyl-D-mannosaminuronic acid transferase (ACMAMUT), EC 2.4.1.180
   UDP-N-acetyl-alpha-D-mannosaminouronate(3-) + N-acetyl-alpha-D-glucosaminyl-1-diphospho-ditrans,polycis-undecaprenol(2-) => hydron + UDP(3-) + beta-D-ManNAcA-(1->4)-alpha-D-GlcNAc-1-diphospho-ditrans,polycis-undecaprenol(3-)  (cytosol)
   Genes: CPHJICIB_01521

27. UDP-N-acetylglucosamine:undecaprenylphosphate N-acetylglucosamine -1-phosphate transferase (ACGAMT)
   UDP-N-acetyl-alpha-D-glucosamine(2-) + ditrans,polycis-undecaprenyl phosphate(2-) => uridine 5'-monophosphate(2-) + N-acetyl-alpha-D-glucosaminyl-1-diphospho-ditrans,polycis-undecaprenol(2-)  (cytosol)
   Genes: CPHJICIB_01532

28. fatty-acid-CoA ligase (hexadecanoate transport via vectoral Co-A coupling) (FACOAL160t2pp)
   ATP(4-) [cytosol] + coenzyme A(4-) [cytosol] + hydron [periplasm] + hexadecanoate [periplasm] => adenosine 5'-monophosphate(2-) [cytosol] + hydron [cytosol] + palmitoyl-CoA(4-) [cytosol] + diphosphate(3-) [cytosol]
   Genes: CPHJICIB_03766 or CPHJICIB_03660

29. fatty-acid-CoA thioesterase (hexadecanoate) (FACOAE160), EC 3.1.2.2, 3.1.2.22
   H2O + palmitoyl-CoA(4-) => coenzyme A(4-) + hydron + hexadecanoate  (cytosol)
   Genes: CPHJICIB_00441

30. fatty-acid-CoA ligase (octadecanoate transport via vectoral Co-A coupling) (FACOAL180t2pp)
   ATP(4-) [cytosol] + coenzyme A(4-) [cytosol] + hydron [periplasm] + octadecanoate [periplasm] => adenosine 5'-monophosphate(2-) [cytosol] + hydron [cytosol] + diphosphate(3-) [cytosol] + stearoyl-CoA(4-) [cytosol]
   Genes: CPHJICIB_03766 or CPHJICIB_03660

31. fatty-acid-CoA thioesterase (octadecanoate) (FACOAE180), EC 3.1.2.2
   H2O + stearoyl-CoA(4-) => coenzyme A(4-) + hydron + octadecanoate  (cytosol)
   Genes: CPHJICIB_00441

32. fatty-acid-CoA ligase (octanoate transport via vectoral Co-A coupling) (FACOAL80t2pp)
   ATP(4-) [cytosol] + coenzyme A(4-) [cytosol] + hydron [periplasm] + octanoate [periplasm] => adenosine 5'-monophosphate(2-) [cytosol] + hydron [cytosol] + octanoyl-CoA(4-) [cytosol] + diphosphate(3-) [cytosol]
   Genes: CPHJICIB_03660 or CPHJICIB_03766

33. fatty-acid-CoA thioesterase (octanoate) (FACOAE80)
   H2O + octanoyl-CoA(4-) => coenzyme A(4-) + hydron + octanoate  (cytosol)
   Genes: CPHJICIB_00441

34. fatty-acid-CoA ligase (hexanoate transport via vectoral Co-A coupling) (FACOAL60t2pp)
   ATP(4-) [cytosol] + coenzyme A(4-) [cytosol] + hydron [periplasm] + hexanoate [periplasm] => adenosine 5'-monophosphate(2-) [cytosol] + hydron [cytosol] + hexanoyl-CoA(4-) [cytosol] + diphosphate(3-) [cytosol]
   Genes: CPHJICIB_03660 or CPHJICIB_03766

35. fatty-acid-CoA thioesterase (hexanoate) (FACOAE60)
   H2O + hexanoyl-CoA(4-) => coenzyme A(4-) + hydron + hexanoate  (cytosol)
   Genes: CPHJICIB_00441

36. fatty-acid-CoA ligase (decanoate transport via vectoral Co-A coupling) (FACOAL100t2pp)
   ATP(4-) [cytosol] + coenzyme A(4-) [cytosol] + decanoate [periplasm] + hydron [periplasm] => adenosine 5'-monophosphate(2-) [cytosol] + decanoyl-CoA(4-) [cytosol] + hydron [cytosol] + diphosphate(3-) [cytosol]
   Genes: CPHJICIB_03660 or CPHJICIB_03766

37. fatty-acid-CoA thioesterase (decanoate) (FACOAE100), EC 3.1.2.2
   decanoyl-CoA(4-) + H2O => coenzyme A(4-) + decanoate + hydron  (cytosol)
   Genes: CPHJICIB_00441

38. fatty-acid-CoA ligase (dodecanoate transport via vectoral Co-A coupling) (FACOAL120t2pp)
   ATP(4-) [cytosol] + coenzyme A(4-) [cytosol] + dodecanoate [periplasm] + hydron [periplasm] => adenosine 5'-monophosphate(2-) [cytosol] + lauroyl-CoA(4-) [cytosol] + hydron [cytosol] + diphosphate(3-) [cytosol]
   Genes: CPHJICIB_03766 or CPHJICIB_03660

39. fatty-acid-CoA thioesterase (dodecanoate) (FACOAE120), EC 3.1.2.2
   lauroyl-CoA(4-) + H2O => coenzyme A(4-) + dodecanoate + hydron  (cytosol)
   Genes: CPHJICIB_00441

40. fatty-acid-CoA ligase (tetradecanoate transport via vectoral Co-A coupling) (FACOAL140t2pp)
   ATP(4-) [cytosol] + coenzyme A(4-) [cytosol] + hydron [periplasm] + tetradecanoate [periplasm] => adenosine 5'-monophosphate(2-) [cytosol] + hydron [cytosol] + diphosphate(3-) [cytosol] + myristoyl-CoA(4-) [cytosol]
   Genes: CPHJICIB_03766 or CPHJICIB_03660

41. fatty-acid-CoA thioesterase (tetradecanoate) (FACOAE140), EC 3.1.2.2
   H2O + myristoyl-CoA(4-) => coenzyme A(4-) + hydron + tetradecanoate  (cytosol)
   Genes: CPHJICIB_00441

42. fatty-acid-CoA ligase (octadecenoate transport via vectoral Co-A coupling) (FACOAL181t2pp)
   ATP(4-) [cytosol] + coenzyme A(4-) [cytosol] + hydron [periplasm] + oleate [periplasm] => adenosine 5'-monophosphate(2-) [cytosol] + hydron [cytosol] + oleoyl-CoA(4-) [cytosol] + diphosphate(3-) [cytosol]
   Genes: CPHJICIB_03660 or CPHJICIB_03766

43. fatty-acid-CoA thioesterase (octadecenoate) (FACOAE181)
   H2O + oleoyl-CoA(4-) => coenzyme A(4-) + hydron + oleate  (cytosol)
   Genes: CPHJICIB_00441

44. fatty-acid-CoA ligase (tetradecenoate transport via vectoral Co-A coupling) (FACOAL141t2pp)
   ATP(4-) [cytosol] + coenzyme A(4-) [cytosol] + hydron [periplasm] + myristoleate [periplasm] => adenosine 5'-monophosphate(2-) [cytosol] + hydron [cytosol] + diphosphate(3-) [cytosol] + (9Z)-myristoleoyl-CoA(4-) [cytosol]
   Genes: CPHJICIB_03766 or CPHJICIB_03660

45. fatty-acid-CoA thioesterase (tetradecenoate) (FACOAE141)
   H2O + (9Z)-myristoleoyl-CoA(4-) => coenzyme A(4-) + hydron + myristoleate  (cytosol)
   Genes: CPHJICIB_00441

46. fatty-acid-CoA ligase (hexadecenoate transport via vectoral Co-A coupling) (FACOAL161t2pp)
   ATP(4-) [cytosol] + coenzyme A(4-) [cytosol] + hydron [periplasm] + palmitoleate [periplasm] => adenosine 5'-monophosphate(2-) [cytosol] + hydron [cytosol] + palmitoleoyl-CoA(4-) [cytosol] + diphosphate(3-) [cytosol]
   Genes: CPHJICIB_03660 or CPHJICIB_03766

47. fatty-acid-CoA thioesterase (hexadecenoate) (FACOAE161)
   H2O + palmitoleoyl-CoA(4-) => coenzyme A(4-) + hydron + palmitoleate  (cytosol)
   Genes: CPHJICIB_00441

48. glutamine-fructose-6-phosphate transaminase (GF6PTA), EC 2.6.1.16
   beta-D-fructofuranose 6-phosphate(2-) + L-glutamine => alpha-D-glucosamine 6-phosphate(1-) + L-glutamate(1-)  (cytosol)
   Genes: CPHJICIB_01584

49. Ethanolamine ammonia-lyase (ETHAAL), EC 4.3.1.7
   ethanolaminium(1+) => acetaldehyde + ammonium  (cytosol)
   Genes: CPHJICIB_02890 and CPHJICIB_02891

50. myo-inositol 1-phosphatase (MI1PP), EC 3.1.3.25
   H2O + 1D-myo-inositol 1-phosphate(2-) => myo-inositol + phosphate  (cytosol)
   Genes: CPHJICIB_02787

51. undecaprenyl-diphosphatase (UDCPDP)
   H2O + ditrans,polycis-undecaprenyl diphosphate(3-) => hydron + phosphate + ditrans,polycis-undecaprenyl phosphate(2-)  (cytosol)
   Genes: CPHJICIB_00064 or CPHJICIB_04170 or CPHJICIB_02265

52. undecaprenyl-diphosphatase (periplasm) (UDCPDPpp)
   H2O + ditrans,polycis-undecaprenyl diphosphate(3-) => hydron + phosphate + ditrans,polycis-undecaprenyl phosphate(2-)  (periplasm)
   Genes: CPHJICIB_04170 or CPHJICIB_02265 or CPHJICIB_00064

53. 5-keto-4-deoxyuronate isomerase (KDUI)
   5-dehydro-4-deoxy-D-glucuronate => 3-deoxy-D-glycero-hexo-2,5-diulosonate  (cytosol)
   Genes: CPHJICIB_02483

54. UDPgalactopyranose mutase (UDPGALM), EC 5.4.99.9
   UDP-alpha-D-galactose(2-) => UDP-alpha-D-galactofuranose(2-)  (cytosol)
   Genes: GAP